Generated by homology with MetaCyc database (JunGeng/Microbiota-D3): UMP biosynthesis II
Organism: Akkermansia muciniphila
3 reactions and 6 genes.

1. dihydroorotase;dihydrooratase (DIHYDROOROT-RXN), EC 3.5.2.3
   (S)-dihydroorotate + H2O ⇌ N-carbamoyl-L-aspartate + H+  (system)
   Genes: WP_012419171.1 or WP_012421051.1

2. aspartate carbamoyltransferase;aspartate transcarbamylase (ASPCARBTRANS-RXN), EC 2.1.3.2
   carbamoyl phosphate + L-aspartate ⇌ N-carbamoyl-L-aspartate + H+ + phosphate  (system)
   Genes: GOZ73_RS00630

3. carbamoyl phosphate synthase;carbamoyl-phosphate synthetase;carbamoyl phosphate synthetase;glutamine-dependent carbamoyl-phosphate synthase;carbamoyl-phosphate synthase (glutamine-hydrolysing) (CARBPSYN-RXN), EC 6.3.5.5
   2 ATP + L-glutamine + hydrogencarbonate + H2O → 2 ADP + carbamoyl phosphate + L-glutamate + 2 H+ + phosphate  (system)
   Genes: WP_012419667.1 or carA or WP_012420291.1

Genes: WP_012419171.1, WP_012421051.1, GOZ73_RS00630, WP_012419667.1, carA, WP_012420291.1